AGORA2 Escherichia coli O111 H11 str CVM9534: Unassigned
Organism: Escherichia coli O111 H11 str CVM9534
4 reactions and 2 genes.

reaction | equation | compartment | EC | gene rule | PMID
r0318i: Propanoate:CoA ligase (AMP-forming) irreversible | ATP + proton + Propionate -> Propinol adenylate + Diphosphate | cytosol | - | BE43_RS05880 | -
r0220: Propinol Adenylate:Coa Ligase (AMP-Forming) Ec:6.2.1.17 Ec:6.2.1.1 | Propinol adenylate + Coenzyme A <-> AMP + proton + Propanoyl-CoA | cytosol | 6.2.1.17 | BE43_RS05880 | -
r0422: Isocitrate:NADP+ Oxidoreductase (Decarboxylating) Ec:1.1.1.42 | Isocitrate + Nicotinamide adenine dinucleotide phosphate <-> oxalatosuccinate(3-) + proton + Nicotinamide adenine dinucleotide phosphate - reduced | cytosol | 1.1.1.42 | BE43_RS16470 | -
r0082: Oxalosuccinate:NADP+ Oxidoreductase (Decarboxylating) Ec:1.1.1.42 | oxalatosuccinate(3-) + proton -> 2-Oxoglutarate + Carbon dioxide | cytosol | 1.1.1.42 | BE43_RS16470 | -

Genes: BE43_RS16470, BE43_RS05880